Methionine and cysteine metabolism in Campylobacter showae CSUNSWCD
Subsystem of AGORA2 Campylobacter showae CSUNSWCD, a genome-scale metabolic model of Campylobacter showae CSUNSWCD, version 2.01. It holds 17 reactions and 15 genes.

- 5 Methyltetrahydropteroyltri L glutamate + S-Adenosyl-L-homocysteine + proton ⇌ S-Adenosyl-L-methionine + Tetrahydropteroyltri L glutamate in the cytosol. Methyltransferase (EC 2.1.1.-), encoded by g.25852.CDS.1983.
- Acetyl-CoA + L-homoserine ⇌ O-Acetyl-L-homoserine + Coenzyme A in the cytosol. homoserine O-trans-acetylase (EC 2.3.1.31), encoded by 1244083.3.792.peg.
- O-Acetyl-L-homoserine + Hydrogen sulfide → Acetate + proton + L-homocysteine in the cytosol. O-acetylhomoserine (thiol)-lyase (EC 2.5.1.49), encoded by 1244083.3.2093.peg.
- O-Acetyl-L-homoserine + Reduced thioredoxin + thiosulfate(2-) ⇌ Acetate + proton + L-homocysteine + Sulfite + Oxidized thioredoxin in the cytosol. O-Acetyl-L-homoserine acetate-lyase (EC 2.5.1.49), encoded by 1244083.3.peg.2093.
- O-Acetyl-L-serine + Reduced thioredoxin + thiosulfate(2-) ⇌ Acetate + L-cysteine + proton + Sulfite + Oxidized thioredoxin in the cytosol. cysteine synthase (Thiosulfate) (EC 2.5.1.47), encoded by 1244083.3.peg.1647.
- L-cysteine + Water → Hydrogen sulfide + Ammonium + Pyruvate in the cytosol. Cysteine Desulfhydrase (EC 4.4.1.1), encoded by g.25852.CDS.1628.
- O-Acetyl-L-serine + Hydrogen sulfide → Acetate + L-cysteine + proton in the cytosol. cysteine synthase (EC 2.5.1.47), encoded by 1244083.3.1647_5.peg.
- Hydrogen sulfide + O-Succinyl-L-homoserine → proton + L-homocysteine + Succinate in the cytosol. O-succinylhomoserine lyase (H2S), irreversible (EC 4.2.99.9), encoded by g.25852.CDS.2444.
- L-homocysteine + L-serine → L-cystathionine + Water in the cytosol. Cystathionine Beta-Synthase (EC 4.2.1.22), encoded by 1244083.3.1647_5.peg.
- L-cystathionine + Water → 2-Oxobutanoate + L-cysteine + Ammonium in the cytosol. Cystathionine G-Lyase (EC 4.4.1.1), encoded by g.25852.CDS.1628.
- L-cystathionine + Water → L-homocysteine + Ammonium + Pyruvate in the cytosol. cystathionine b-lyase (EC 4.4.1.8), encoded by 1244083.3.1209_18.peg.
- 5 Methyltetrahydropteroyltri L glutamate + L-homocysteine → L-methionine + Tetrahydropteroyltri L glutamate in the cytosol. 5 methyltetrahydropteroyltriglutamate homocysteine S methyltransferase (EC 2.1.1.14), encoded by 1244083.3.1087_18.peg.
- ATP + Water + L-methionine → S-Adenosyl-L-methionine + hydrogenphosphate + Diphosphate in the cytosol. Methionine Adenosyltransferase (EC 2.5.1.6), encoded by g.25852.CDS.1967.
- L-Methionine Sulfoxide + Reduced thioredoxin ⇌ Water + L-methionine + Oxidized thioredoxin in the cytosol. L-methionine-S-oxide reductase, reversible (EC 1.8.4.13, 1.8.4.14), encoded by g.25852.CDS.905.
- hydrogen cyanide + 3-mercaptopyruvate → proton + Pyruvate + thiocyanate in the cytosol. 3-Mercaptopyruvate Sulfurtransferase (EC 2.8.1.2), encoded by g.25852.CDS.2237.
- S-Ribosyl-L-homocysteine → 4,5-dihydroxy-2,3-pentanedione + L-homocysteine in the cytosol. S-ribosylhomocysteine cleavage enzyme (EC 4.4.1.21), encoded by g.25852.CDS.972.
- Acetyl-CoA + L-serine → O-Acetyl-L-serine + Coenzyme A in the cytosol. Serine acetyltransferase (EC 2.3.1.30), encoded by 1244083.3.1646_1.peg.